Pathway: Terpenoid backbone biosynthesis - Rickettsia rickettsii Brazil
KEGG pathway rrb00900
Organism: Rickettsia rickettsii Brazil (Prokaryotes > Bacteria > Alphaproteobacteria > Rickettsia)
The steps and any description are KEGG's general ones. This genome's genes are matched to them by orthology.
Class: Metabolism > Metabolism of terpenoids and polyketides

Terpenoids, also known as isoprenoids, are a large class of natural products consisting of isoprene (C5) units. There are two biosynthetic pathways, the mevalonate pathway and the non-mevalonate pathway or the MEP/DOXP pathway, for the terpenoid building blocks: isopentenyl diphosphate (IPP) and dimethylallyl diphosphate (DMAPP). The action of prenyltransferases then generates higher-order building blocks: geranyl diphosphate (GPP), farsenyl diphosphate (FPP), and geranylgeranyl diphosphate (GGPP), which are the precursors of monoterpenoids (C10), sesquiterpenoids (C15), and diterpenoids (C20), respectively. Condensation of these building blocks gives rise to the precursors of sterols (C30) and carotenoids (C40). The MEP/DOXP pathway is absent in higher animals and fungi, but in green plants the MEP/DOXP and mevalonate pathways co-exist in separate cellular compartments. The MEP/DOXP pathway, operating in the plastids, is responsible for the formation of essential oil monoterpenes and linalyl acetate, some sesquiterpenes, diterpenes, and carotenoids and phytol. The mevalonate pathway, operating in the cytosol, gives rise to triterpenes, sterols, and most sesquiterpenes.

[Reactions]
  trans-Anhydromevalonate 5-phosphate => Isopentenyl phosphate. trans-Anhydromevalonate 5-phosphate <=> Isopentenyl phosphate + CO2 (R12895, EC 4.1.1.126). Catalysed by flavin prenyltransferase: RPN_02470.
  Isopentenyl diphosphate <=> Dimethylallyl diphosphate (R01123, EC 5.3.3.2). Catalysed by isopentenyl-diphosphate Delta-isomerase: RPN_02755.
  trans,trans-Farnesyl diphosphate => di-trans,poly-cis-Undecaprenyl diphosphate. trans,trans-Farnesyl diphosphate + 8 Isopentenyl diphosphate <=> di-trans,poly-cis-Undecaprenyl diphosphate + 8 Diphosphate (R06447, EC 2.5.1.31). Catalysed by undecaprenyl diphosphate synthase: RPN_03595.
  trans,trans-Farnesyl diphosphate => all-trans-Octaprenyl diphosphate. trans,trans-Farnesyl diphosphate + 5 Isopentenyl diphosphate <=> all-trans-Octaprenyl diphosphate + 5 Diphosphate (R09248, EC 2.5.1.90). Catalysed by octaprenyl-diphosphate synthase: RPN_02855.

[Compounds on the reference map, across all species]
Pyruvate; Acetyl-CoA; D-Glyceraldehyde 3-phosphate; Isopentenyl diphosphate; Dimethylallyl diphosphate; Acetoacetyl-CoA; Geranyl diphosphate; Geranylgeranyl diphosphate; (S)-3-Hydroxy-3-methylglutaryl-CoA; (R)-Mevalonate; trans,trans-Farnesyl diphosphate; Dolichyl diphosphate; (R)-5-Phosphomevalonate; (2E,6E)-Farnesol; (R)-5-Diphosphomevalonate; all-trans-Hexaprenyl diphosphate; cis-1,4-Polyisoprene; 2-trans,6-trans-Farnesal; all-trans-Nonaprenyl diphosphate; all-trans-Octaprenyl diphosphate; all-trans-Heptaprenyl diphosphate; Protein C-terminal S-farnesyl-L-cysteine; di-trans,poly-cis-Undecaprenyl diphosphate; Protein C-terminal S-farnesyl-L-cysteine methyl ester; Phytyl diphosphate; ditrans,polycis-Polyprenyl diphosphate; 2-C-Methyl-D-erythritol 4-phosphate; 4-(Cytidine 5'-diphospho)-2-C-methyl-D-erythritol; 2-Phospho-4-(cytidine 5'-diphospho)-2-C-methyl-D-erythritol; 1-Deoxy-D-xylulose 5-phosphate; 2-C-Methyl-D-erythritol 2,4-cyclodiphosphate; 1-Hydroxy-2-methyl-2-butenyl 4-diphosphate; Isoprene; 2-cis,6-trans-Farnesyl diphosphate; all-trans-Decaprenyl diphosphate; trans,octacis-Decaprenyl diphosphate; Farnesylcysteine; 2-cis,6-cis-Farnesyl diphosphate; tritrans,heptacis-Undecaprenyl diphosphate; trans,polycis-Polyprenyl diphosphate; S-Farnesyl protein; trans,trans-Farnesyl phosphate; Isopentenyl phosphate; (R)-Mevalonate 3-phosphate; (R)-Mevalonate 3,5-bisphosphate
